Roseibacterium-elongatum (paromita98/RECONSTRUCTION-OF-GENOME-SCALE-METABOLIC-MODEL): 1,4-dimethylbenzene degradation to 4-methylbenzoate
Organism: Roseicyclus elongatus
14 reactions and 7 genes.

reaction | equation | compartment | EC | gene rule | PMID
rxn00957_c0: 4-hydroxybenzaldehyde:NAD+ oxidoreductase | H2O + NAD + p-Hydroxybenzaldehyde <=> 2 H+ + NADH + 4-Hydroxybenzoate | cytosol | 1.2.1.28 | NZ_CP004372_1_1262286_1260907 or NZ_CP004372_1_2198510_2197071 or NZ_CP004372_1_3537400_3535985 or NZ_CP004372_1_561563_560139 or NZ_CP004372_1_776110_774680 | -
rxn01293_c0: Aromatic alcohol:NAD+ oxidoreductase | NAD + Phenylcarbinol <=> H+ + NADH + Benzaldehyde | cytosol | 1.1.1.90 | - | -
rxn01032_c0: Benzaldehyde:NAD+ oxidoreductase | H2O + NAD + Benzaldehyde <=> 2 H+ + NADH + Benzoate | cytosol | 1.2.1.29 | NZ_CP004372_1_1262286_1260907 or NZ_CP004372_1_2198510_2197071 or NZ_CP004372_1_3537400_3535985 or NZ_CP004372_1_561590_560148 or NZ_CP004372_1_776143_774692 | -
rxn01597_c0: cyclohexanol:NAD+ oxidoreductase | H+ + NADH + Cyclohexanone <=> NAD + Hexalin | cytosol | 1.1.1.90 | - | -
rxn01902_c0: Phenylethylalcohol:NAD+ oxidoreductase | NAD + 2-phenylethanol <=> H+ + NADH + alpha-Tolualdehyde | cytosol | 1.1.1.1 | - | -
rxn02996_c0: 4-Hydroxyphenylethanol:NAD+ oxidoreductase | NAD + Tyrosol <=> H+ + NADH + 4-Hydroxyphenylacetaldehyde | cytosol | 1.1.1.1 | - | -
rxn03547_c0: p-Cumic alcohol:NAD+ oxidoreductase | NAD + p-Cumic alcohol <=> H+ + NADH + Cuminaldehyde | cytosol | 1.1.1.90 | - | -
rxn03594_c0: 4-Methylbenzyl alcohol:NAD+ oxidoreductase | NAD + 4-Tolylcarbinol <=> H+ + NADH + p-Tolualdehyde | cytosol | 1.1.1.90 | - | -
rxn03601_c0: p-Methylbenzaldehyde:NADP+ oxidoreductase | H2O + NADP + p-Tolualdehyde <=> 2 H+ + NADPH + Toluate | cytosol | 1.2.1.28 | NZ_CP004372_1_1262286_1260907 or NZ_CP004372_1_2198510_2197071 or NZ_CP004372_1_3537400_3535985 | -
rxn03649_c0: Benzyl alcohol dehydrogenase | NAD + 3-methylbenzylalcohol <=> H+ + NADH + m-Tolualdehyde | cytosol | 1.1.1.90 | - | -
rxn03935_c0: rxn03935 | H2O + NADP + m-Tolualdehyde <=> 2 H+ + NADPH + m-toluate | cytosol | 1.2.1.28 | NZ_CP004372_1_1262286_1260907 or NZ_CP004372_1_2198510_2197071 or NZ_CP004372_1_3537400_3535985 | -
rxn03650_c0: rxn03650 | NAD + 2-Methylbenzyl alcohol <=> H+ + NADH + o-Tolualdehyde | cytosol | 1.1.1.90 | - | -
rxn03934_c0: rxn03934 | H2O + NADP + o-Tolualdehyde <=> 2 H+ + NADPH + o-Toluate | cytosol | 1.2.1.28 | NZ_CP004372_1_1262286_1260907 or NZ_CP004372_1_2198510_2197071 or NZ_CP004372_1_3537400_3535985 | -
rxn07482_c0: 3-hydroxybenzaldehyde:NAD+ oxidoreductase | H2O + NAD + 3-Hydroxybenzaldehyde <=> 2 H+ + NADH + 3-Hydroxybenzoate | cytosol | 1.2.1.28 | NZ_CP004372_1_1262286_1260907 or NZ_CP004372_1_2198510_2197071 or NZ_CP004372_1_3537400_3535985 or NZ_CP004372_1_561563_560139 or NZ_CP004372_1_776110_774680 | -

Genes: NZ_CP004372_1_1262286_1260907, NZ_CP004372_1_2198510_2197071, NZ_CP004372_1_3537400_3535985, NZ_CP004372_1_561563_560139, NZ_CP004372_1_776110_774680, NZ_CP004372_1_561590_560148, NZ_CP004372_1_776143_774692